A KEGG organism pathway
Organism: Actinoplanes missouriensis (Prokaryotes > Bacteria > Actinomycetota > Actinoplanes) (part 1 of 3)
Genes are placed on KEGG's reference pathway by orthology. The organism may not use every step.

## Reaction sequence 1
1) Pyruvate <=> (S)-2-Acetolactate. (S)-2-Acetolactate + CO2 <=> 2 Pyruvate (R00226, EC 2.2.1.6). Catalysed by acetolactate synthase I/II/III large subunit: AMIS_25860, AMIS_71220; acetolactate synthase I/III small subunit: AMIS_71210.
2) (S)-2-Acetolactate <=> 3-Hydroxy-3-methyl-2-oxobutanoic acid (R05071, EC 1.1.1.86). Catalysed by ketol-acid reductoisomerase: AMIS_71200.
3) 3-Hydroxy-3-methyl-2-oxobutanoic acid <=> (R)-2,3-Dihydroxy-3-methylbutanoate. (R)-2,3-Dihydroxy-3-methylbutanoate + NADP+ <=> 3-Hydroxy-3-methyl-2-oxobutanoic acid + NADPH + H+ (R04440, EC 1.1.1.86). Catalysed by ketol-acid reductoisomerase: AMIS_71200.
  Alternative to steps 2-3: (S)-2-Acetolactate => (R)-2,3-Dihydroxy-3-methylbutanoate. (R)-2,3-Dihydroxy-3-methylbutanoate + NADP+ <=> (S)-2-Acetolactate + NADPH + H+ (R04439, EC 1.1.1.86). Catalysed by ketol-acid reductoisomerase: AMIS_71200.
4) (R)-2,3-Dihydroxy-3-methylbutanoate <=> 3-Methyl-2-oxobutanoic acid. (R)-2,3-Dihydroxy-3-methylbutanoate <=> 3-Methyl-2-oxobutanoic acid + H2O (R04441, EC 4.2.1.9). Catalysed by dihydroxy-acid dehydratase: AMIS_71240.
5) 3-Methyl-2-oxobutanoic acid <=> L-Valine. L-Valine + 2-Oxoglutarate <=> 3-Methyl-2-oxobutanoic acid + L-Glutamate (R01214, EC 2.6.1.42). Catalysed by branched-chain amino acid aminotransferase: AMIS_46440, AMIS_49610, AMIS_71160.
6) New starting compound: 2-Oxobutanoate <=> (S)-2-Aceto-2-hydroxybutanoate. Pyruvate + 2-Oxobutanoate <=> (S)-2-Aceto-2-hydroxybutanoate + CO2 (R08648, EC 2.2.1.6). Catalysed by acetolactate synthase I/II/III large subunit: AMIS_25860, AMIS_71220; acetolactate synthase I/III small subunit: AMIS_71210.
7) (S)-2-Aceto-2-hydroxybutanoate <=> (R)-3-Hydroxy-3-methyl-2-oxopentanoate (R05069, EC 1.1.1.86). Catalysed by ketol-acid reductoisomerase: AMIS_71200.
8) (R)-3-Hydroxy-3-methyl-2-oxopentanoate <=> (R)-2,3-Dihydroxy-3-methylpentanoate. (R)-2,3-Dihydroxy-3-methylpentanoate + NADP+ <=> (R)-3-Hydroxy-3-methyl-2-oxopentanoate + NADPH + H+ (R05068, EC 1.1.1.86). Catalysed by ketol-acid reductoisomerase: AMIS_71200.
9) (R)-2,3-Dihydroxy-3-methylpentanoate <=> (S)-3-Methyl-2-oxopentanoic acid. (R)-2,3-Dihydroxy-3-methylpentanoate <=> (S)-3-Methyl-2-oxopentanoic acid + H2O (R05070, EC 4.2.1.9). Catalysed by dihydroxy-acid dehydratase: AMIS_71240.
10) (S)-3-Methyl-2-oxopentanoic acid <=> L-Isoleucine. L-Isoleucine + 2-Oxoglutarate <=> (S)-3-Methyl-2-oxopentanoic acid + L-Glutamate (R02199, EC 2.6.1.42). Catalysed by branched-chain amino acid aminotransferase: AMIS_46440, AMIS_49610, AMIS_71160.

## Reaction sequence 2
1) 5-Phospho-alpha-D-ribose 1-diphosphate <=> 1-(5-Phospho-D-ribosyl)-ATP. 1-(5-Phospho-D-ribosyl)-ATP + Diphosphate <=> ATP + 5-Phospho-alpha-D-ribose 1-diphosphate (R01071, EC 2.4.2.17). Catalysed by ATP phosphoribosyltransferase: AMIS_61880.
2) 1-(5-Phospho-D-ribosyl)-ATP <=> Phosphoribosyl-AMP. 1-(5-Phospho-D-ribosyl)-ATP + H2O <=> Phosphoribosyl-AMP + Diphosphate (R04035, EC 3.6.1.31). Catalysed by phosphoribosyl-ATP pyrophosphohydrolase: AMIS_61890.
3) Phosphoribosyl-AMP <=> 5-(5-Phospho-D-ribosylaminoformimino)-1-(5-phosphoribosyl)-imidazole-4-carboxamide. Phosphoribosyl-AMP + H2O <=> 5-(5-Phospho-D-ribosylaminoformimino)-1-(5-phosphoribosyl)-imidazole-4-carboxamide (R04037, EC 3.5.4.19). Catalysed by phosphoribosyl-AMP cyclohydrolase: AMIS_15610.
4) 5-(5-Phospho-D-ribosylaminoformimino)-1-(5-phosphoribosyl)-imidazole-4-carboxamide <=> N-(5'-Phospho-D-1'-ribulosylformimino)-5-amino-1-(5''-phospho-D-ribosyl)-4-imidazolecarboxamide (R04640, EC 5.3.1.16). Catalysed by phosphoribosyl isomerase A: AMIS_15470.
5) N-(5'-Phospho-D-1'-ribulosylformimino)-5-amino-1-(5''-phospho-D-ribosyl)-4-imidazolecarboxamide <=> D-erythro-1-(Imidazol-4-yl)glycerol 3-phosphate. N-(5'-Phospho-D-1'-ribulosylformimino)-5-amino-1-(5''-phospho-D-ribosyl)-4-imidazolecarboxamide + L-Glutamine <=> D-erythro-1-(Imidazol-4-yl)glycerol 3-phosphate + 1-(5'-Phosphoribosyl)-5-amino-4-imidazolecarboxamide + L-Glutamate (R04558, EC 4.3.2.10). Catalysed by imidazole glycerol-phosphate synthase subunit HisF: hisF (AMIS_15500); imidazole glycerol-phosphate synthase subunit HisH: AMIS_15450.
6) D-erythro-1-(Imidazol-4-yl)glycerol 3-phosphate <=> 3-(Imidazol-4-yl)-2-oxopropyl phosphate. D-erythro-1-(Imidazol-4-yl)glycerol 3-phosphate <=> 3-(Imidazol-4-yl)-2-oxopropyl phosphate + H2O (R03457, EC 4.2.1.19). Catalysed by imidazoleglycerol-phosphate dehydratase: AMIS_15430.
7) 3-(Imidazol-4-yl)-2-oxopropyl phosphate <=> L-Histidinol phosphate. L-Histidinol phosphate + 2-Oxoglutarate <=> 3-(Imidazol-4-yl)-2-oxopropyl phosphate + L-Glutamate (R03243, EC 2.6.1.9). Catalysed by histidinol-phosphate aminotransferase: AMIS_10860, AMIS_15420, AMIS_77430.
8) L-Histidinol phosphate <=> L-Histidinol. L-Histidinol phosphate + H2O <=> L-Histidinol + Orthophosphate (R03013, EC 3.1.3.15). Catalysed by histidinol-phosphatase (PHP family): AMIS_34300; histidinol-phosphatase: AMIS_53380, AMIS_73080.
9) L-Histidinol <=> L-Histidinal. L-Histidinol + NAD+ <=> L-Histidinal + NADH + H+ (R03012, EC 1.1.1.23). Catalysed by histidinol dehydrogenase: AMIS_15410.
10) L-Histidinal <=> L-Histidine. L-Histidinal + H2O + NAD+ <=> L-Histidine + NADH + H+ (R01163, EC 1.1.1.23). Catalysed by histidinol dehydrogenase: AMIS_15410.

## Reaction sequence 3
1) L-Glutamate <=> L-Glutamyl-tRNA(Glu). tRNA(Glu) + L-Glutamate + ATP <=> L-Glutamyl-tRNA(Glu) + Diphosphate + AMP (R05578, EC 6.1.1.17). Catalysed by glutamyl-tRNA synthetase: AMIS_13150.
2) L-Glutamyl-tRNA(Glu) <=> (S)-4-Amino-5-oxopentanoate. L-Glutamyl-tRNA(Glu) + NADPH + H+ <=> (S)-4-Amino-5-oxopentanoate + tRNA(Glu) + NADP+ (R04109, EC 1.2.1.70). Catalysed by glutamyl-tRNA reductase: AMIS_75820.
3) (S)-4-Amino-5-oxopentanoate <=> 5-Aminolevulinate. 5-Aminolevulinate <=> (S)-4-Amino-5-oxopentanoate (R02272, EC 5.4.3.8). Catalysed by glutamate-1-semialdehyde 2,1-aminomutase: AMIS_1860, AMIS_27280, AMIS_36360.
4) 5-Aminolevulinate <=> Porphobilinogen. 2 5-Aminolevulinate <=> Porphobilinogen + 2 H2O (R00036, EC 4.2.1.24). Catalysed by porphobilinogen synthase: AMIS_75790.
5) Porphobilinogen <=> Hydroxymethylbilane. 4 Porphobilinogen + H2O <=> Hydroxymethylbilane + 4 Ammonia (R00084, EC 2.5.1.61). Catalysed by hydroxymethylbilane synthase: AMIS_5580, AMIS_75810.
6) Hydroxymethylbilane <=> Uroporphyrinogen III. Hydroxymethylbilane <=> Uroporphyrinogen III + H2O (R03165, EC 4.2.1.75). Catalysed by uroporphyrinogen-III synthase: AMIS_38480, AMIS_6550; uroporphyrinogen III methyltransferase / synthase: AMIS_75800.
7) Uroporphyrinogen III <=> Coproporphyrinogen III. Uroporphyrinogen III <=> Coproporphyrinogen III + 4 CO2 (R03197, EC 4.1.1.37). Catalysed by uroporphyrinogen decarboxylase: AMIS_68300.
8) Coproporphyrinogen III <=> Protoporphyrinogen IX. Coproporphyrinogen III + 2 S-Adenosyl-L-methionine <=> Protoporphyrinogen IX + 2 CO2 + 2 L-Methionine + 2 5'-Deoxyadenosine (R06895, EC 1.3.98.3). Catalysed by oxygen-independent coproporphyrinogen III oxidase: AMIS_45960.
9) Protoporphyrinogen IX <=> Protoporphyrin. Protoporphyrinogen IX + 3 Oxygen <=> Protoporphyrin + 3 Hydrogen peroxide (R03222, EC 1.3.3.4). Catalysed by protoporphyrinogen/coproporphyrinogen III oxidase: AMIS_68290.
10) Protoporphyrin <=> Heme. Protoporphyrin + Fe2+ <=> Heme + 2 H+ (R00310, EC 4.98.1.1). Catalysed by protoporphyrin/coproporphyrin ferrochelatase: AMIS_16710.

## Reaction sequence 4
1) GTP <=> 2,5-Diamino-6-(5-phospho-D-ribosylamino)pyrimidin-4(3H)-one. GTP + 4 H2O <=> Formate + 2,5-Diamino-6-(5-phospho-D-ribosylamino)pyrimidin-4(3H)-one + 2 Orthophosphate (R00425, EC 3.5.4.25). Catalysed by GTP cyclohydrolase II: AMIS_13360, AMIS_50940, AMIS_60390; 3,4-dihydroxy 2-butanone 4-phosphate synthase / GTP cyclohydrolase II: AMIS_61940.
2) 2,5-Diamino-6-(5-phospho-D-ribosylamino)pyrimidin-4(3H)-one <=> 5-Amino-6-(5'-phosphoribosylamino)uracil. 2,5-Diamino-6-(5-phospho-D-ribosylamino)pyrimidin-4(3H)-one + H2O <=> 5-Amino-6-(5'-phosphoribosylamino)uracil + Ammonia (R03459, EC 3.5.4.26). Catalysed by diaminohydroxyphosphoribosylaminopyrimidine deaminase / 5-amino-6-(5-phosphoribosylamino)uracil reductase: AMIS_60380, AMIS_61960.
3) 5-Amino-6-(5'-phosphoribosylamino)uracil <=> 5-Amino-6-(5'-phospho-D-ribitylamino)uracil. 5-Amino-6-(5'-phospho-D-ribitylamino)uracil + NADP+ <=> 5-Amino-6-(5'-phosphoribosylamino)uracil + NADPH + H+ (R03458, EC 1.1.1.193). Catalysed by diaminohydroxyphosphoribosylaminopyrimidine deaminase / 5-amino-6-(5-phosphoribosylamino)uracil reductase: AMIS_60380, AMIS_61960.
4) 5-Amino-6-(5'-phospho-D-ribitylamino)uracil <=> 5-Amino-6-(1-D-ribitylamino)uracil. 5-Amino-6-(5'-phospho-D-ribitylamino)uracil + H2O <=> 5-Amino-6-(1-D-ribitylamino)uracil + Orthophosphate (R07280, EC 3.1.3.104). Catalysed by FMN hydrolase / 5-amino-6-(5-phospho-D-ribitylamino)uracil phosphatase: AMIS_58710.
5) New starting compound: D-Ribulose 5-phosphate <=> L-3,4-Dihydroxybutan-2-one 4-phosphate. D-Ribulose 5-phosphate <=> L-3,4-Dihydroxybutan-2-one 4-phosphate + Formate (R07281, EC 4.1.99.12). Catalysed by 3,4-dihydroxy 2-butanone 4-phosphate synthase / GTP cyclohydrolase II: AMIS_61940.
6) 5-Amino-6-(1-D-ribitylamino)uracil + L-3,4-Dihydroxybutan-2-one 4-phosphate <=> 6,7-Dimethyl-8-(D-ribityl)lumazine. 5-Amino-6-(1-D-ribitylamino)uracil + L-3,4-Dihydroxybutan-2-one 4-phosphate <=> 6,7-Dimethyl-8-(D-ribityl)lumazine + 2 H2O + Orthophosphate (R04457, EC 2.5.1.78). Catalysed by 6,7-dimethyl-8-ribityllumazine synthase: AMIS_61930.
7) 6,7-Dimethyl-8-(D-ribityl)lumazine <=> Riboflavin. 2 6,7-Dimethyl-8-(D-ribityl)lumazine <=> Riboflavin + 5-Amino-6-(1-D-ribitylamino)uracil (R00066, EC 2.5.1.9). Catalysed by riboflavin synthase: AMIS_61950.
8) Riboflavin <=> FMN. ATP + Riboflavin <=> ADP + FMN (R00549, EC 2.7.1.26). Catalysed by riboflavin kinase / FMN adenylyltransferase: AMIS_69560.
9) FMN <=> FAD. ATP + FMN <=> Diphosphate + FAD (R00161, EC 2.7.7.2). Catalysed by riboflavin kinase / FMN adenylyltransferase: AMIS_69560.

## Reaction sequence 5
1) D-Glyceraldehyde 3-phosphate + Pyruvate <=> 1-Deoxy-D-xylulose 5-phosphate. Pyruvate + D-Glyceraldehyde 3-phosphate <=> 1-Deoxy-D-xylulose 5-phosphate + CO2 (R05636, EC 2.2.1.7). Catalysed by 1-deoxy-D-xylulose-5-phosphate synthase: AMIS_68420.
2) 1-Deoxy-D-xylulose 5-phosphate <=> 2-C-Methyl-D-erythritol 4-phosphate. 2-C-Methyl-D-erythritol 4-phosphate + NADP+ <=> 1-Deoxy-D-xylulose 5-phosphate + NADPH + H+ (R05688, EC 1.1.1.267). Catalysed by 1-deoxy-D-xylulose-5-phosphate reductoisomerase: AMIS_69970.
3) 2-C-Methyl-D-erythritol 4-phosphate <=> 4-(Cytidine 5'-diphospho)-2-C-methyl-D-erythritol. 2-C-Methyl-D-erythritol 4-phosphate + CTP <=> 4-(Cytidine 5'-diphospho)-2-C-methyl-D-erythritol + Diphosphate (R05633, EC 2.7.7.60). Catalysed by 2-C-methyl-D-erythritol 4-phosphate cytidylyltransferase: AMIS_77520.
4) 4-(Cytidine 5'-diphospho)-2-C-methyl-D-erythritol <=> 2-Phospho-4-(cytidine 5'-diphospho)-2-C-methyl-D-erythritol. 4-(Cytidine 5'-diphospho)-2-C-methyl-D-erythritol + ATP <=> 2-Phospho-4-(cytidine 5'-diphospho)-2-C-methyl-D-erythritol + ADP (R05634, EC 2.7.1.148). Catalysed by 4-diphosphocytidyl-2-C-methyl-D-erythritol kinase: AMIS_75080.
5) 2-Phospho-4-(cytidine 5'-diphospho)-2-C-methyl-D-erythritol <=> 2-C-Methyl-D-erythritol 2,4-cyclodiphosphate. 2-Phospho-4-(cytidine 5'-diphospho)-2-C-methyl-D-erythritol <=> 2-C-Methyl-D-erythritol 2,4-cyclodiphosphate + CMP (R05637, EC 4.6.1.12). Catalysed by 2-C-methyl-D-erythritol 2,4-cyclodiphosphate synthase: AMIS_77510.
6) 2-C-Methyl-D-erythritol 2,4-cyclodiphosphate <=> 1-Hydroxy-2-methyl-2-butenyl 4-diphosphate. 2-C-Methyl-D-erythritol 2,4-cyclodiphosphate + 2 Reduced ferredoxin <=> 1-Hydroxy-2-methyl-2-butenyl 4-diphosphate + H2O + 2 Oxidized ferredoxin (R08689, EC 1.17.7.1). Catalysed by (E)-4-hydroxy-3-methylbut-2-enyl-diphosphate synthase: AMIS_69950. Alternatively: 1-Hydroxy-2-methyl-2-butenyl 4-diphosphate + H2O + Oxidized flavodoxin <=> 2-C-Methyl-D-erythritol 2,4-cyclodiphosphate + Reduced flavodoxin (R10859, EC 1.17.7.3). Catalysed by (E)-4-hydroxy-3-methylbut-2-enyl-diphosphate synthase: AMIS_69950.
7) 1-Hydroxy-2-methyl-2-butenyl 4-diphosphate <=> Isopentenyl diphosphate. 1-Hydroxy-2-methyl-2-butenyl 4-diphosphate + 2 Reduced ferredoxin + 2 H+ <=> Isopentenyl diphosphate + 2 Oxidized ferredoxin + H2O (R05884, EC 1.17.7.4). Catalysed by 4-hydroxy-3-methylbut-2-en-1-yl diphosphate reductase: AMIS_74230.
8) Isopentenyl diphosphate <=> Dimethylallyl diphosphate (R01123, EC 5.3.3.2). Catalysed by isopentenyl-diphosphate Delta-isomerase: AMIS_1450, AMIS_22570.

## Reaction sequence 6 (genes listed for only part of it)
1) Malonyl-CoA <=> 3,5,7,9,11,13,15-Heptaoxo-hexadecanoyl-[acp]. 8 Malonyl-CoA + Acyl-carrier protein <=> 3,5,7,9,11,13,15-Heptaoxo-hexadecanoyl-[acp] + 8 CO2 + 8 CoA (R09258, EC 2.3.1.-). Catalysed by minimal PKS ketosynthase (KS/KS alpha): AMIS_50430, AMIS_50640; minimal PKS chain-length factor (CLF/KS beta): AMIS_50420, AMIS_50650; minimal PKS acyl carrier protein: AMIS_50440.
2) 3,5,7,9,11,13,15-Heptaoxo-hexadecanoyl-[acp] <=> 7,9,12-Octaketide intermediate 1 (R09259). Catalysed by minimal PKS ketosynthase (KS/KS alpha): AMIS_50430, AMIS_50640; minimal PKS chain-length factor (CLF/KS beta): AMIS_50420, AMIS_50650; minimal PKS acyl carrier protein: AMIS_50440.
3) 7,9,12-Octaketide intermediate 1 <=> 7,9,12-Octaketide intermediate 2. 7,9,12-Octaketide intermediate 1 + NADPH + H+ <=> 7,9,12-Octaketide intermediate 2 + NADP+ (R09262, EC 1.1.1.-). Catalysed by ketoreductase: AMIS_50680.
4) 7,9,12-Octaketide intermediate 2 <=> 7,9,12-Octaketide intermediate 3. 7,9,12-Octaketide intermediate 2 <=> 7,9,12-Octaketide intermediate 3 + 2 H2O (R09265, EC 4.2.1.-). Catalysed by aromatase: AMIS_50660.
5) 7,9,12-Octaketide intermediate 3 <=> Octaketide bicyclic intermediate. 7,9,12-Octaketide intermediate 3 <=> Octaketide bicyclic intermediate + H2O (R09305, EC 4.-.-.-). Catalysed by cyclase: AMIS_50510.
6) From the substrate of step 1: Malonamoyl-[acyl-carrier protein] + Malonyl-CoA <=> 18-Carbamoyl-3,5,7,9,11,13,15,17-octaoxooctadecanoyl-[acp]. Malonamoyl-[acyl-carrier protein] + 8 Malonyl-CoA <=> 18-Carbamoyl-3,5,7,9,11,13,15,17-octaoxooctadecanoyl-[acp] + 8 CO2 + 8 CoA (R11516, EC 2.3.1.260). Catalysed by minimal PKS ketosynthase (KS/KS alpha): AMIS_50430, AMIS_50640; minimal PKS chain-length factor (CLF/KS beta): AMIS_50420, AMIS_50650; minimal PKS acyl carrier protein: AMIS_50440.
7) 18-Carbamoyl-3,5,7,9,11,13,15,17-octaoxooctadecanoyl-[acp] <=> C-9 Reduced nonaketamide. 18-Carbamoyl-3,5,7,9,11,13,15,17-octaoxooctadecanoyl-[acp] + NADPH + H+ <=> C-9 Reduced nonaketamide + NADP+ (R06642, EC 1.1.1.-). Catalysed by ketoreductase: AMIS_50680.
8) C-9 Reduced nonaketamide <=> Nonaketamide monocyclic intermediate. Reaction R09187. No gene is listed for this step.
9) Nonaketamide monocyclic intermediate <=> Nonaketamide tricyclic intermediate. Reaction R09188. No gene is listed for this step.
10) From the substrate of step 6: Malonyl-CoA <=> 3,5,7,9,11,13,15,17,19-Nonaoxo-eicosanoyl-[acp]. 10 Malonyl-CoA + Acyl-carrier protein <=> 3,5,7,9,11,13,15,17,19-Nonaoxo-eicosanoyl-[acp] + 10 CO2 + 10 CoA (R06643, EC 2.3.1.235, 2.3.1.-). Catalysed by minimal PKS ketosynthase (KS/KS alpha): AMIS_50430, AMIS_50640; minimal PKS chain-length factor (CLF/KS beta): AMIS_50420, AMIS_50650; minimal PKS acyl carrier protein: AMIS_50440.
11) 3,5,7,9,11,13,15,17,19-Nonaoxo-eicosanoyl-[acp] => 7,9,12-Decaketide intermediate 1. Reaction R09260. No gene is listed for this step.
12) 7,9,12-Decaketide intermediate 1 <=> 7,9,12-Decaketide intermediate 2. 7,9,12-Decaketide intermediate 1 + NADPH + H+ <=> 7,9,12-Decaketide intermediate 2 + NADP+ (R09263, EC 1.1.1.-). Catalysed by ketoreductase: AMIS_50680.
13) 7,9,12-Decaketide intermediate 2 <=> 7,9,12-Decaketide intermediate 3. Reaction R09266. No gene is listed for this step.
14) 7,9,12-Decaketide intermediate 3 <=> Deoxynogalonate. Reaction R09325. No gene is listed for this step.
15) From the product of step 10: 3,5,7,9,11,13,15,17,19-Nonaoxo-eicosanoyl-[acp] <=> 7,12-Decaketide intermediate 1. Reaction R09268. No gene is listed for this step.
16) 7,12-Decaketide intermediate 1 <=> Decaketide tricyclic intermediate. Reaction R09350. No gene is listed for this step.
17) From the product of step 10: 3,5,7,9,11,13,15,17,19-Nonaoxo-eicosanoyl-[acp] <=> 9,14-Decaketide intermediate 1. Reaction R09269. No gene is listed for this step.

## Reaction sequence 7
1) L-Glutamyl-tRNA(Glu) <=> (S)-4-Amino-5-oxopentanoate. Reaction R04109 (AMIS_75820), as in step 2 of reaction sequence 3.
2) (S)-4-Amino-5-oxopentanoate <=> 5-Aminolevulinate. Reaction R02272 (AMIS_1860, AMIS_27280, AMIS_36360), as in step 3 of reaction sequence 3.
3) 5-Aminolevulinate <=> Porphobilinogen. Reaction R00036 (AMIS_75790), as in step 4 of reaction sequence 3.
4) Porphobilinogen <=> Hydroxymethylbilane. Reaction R00084 (AMIS_5580, AMIS_75810), as in step 5 of reaction sequence 3.
5) Hydroxymethylbilane <=> Uroporphyrinogen III. Reaction R03165 (AMIS_38480, AMIS_6550, AMIS_75800), as in step 6 of reaction sequence 3.
6) Uroporphyrinogen III <=> Precorrin 2. 2 S-Adenosyl-L-methionine + Uroporphyrinogen III <=> 2 S-Adenosyl-L-homocysteine + Precorrin 2 (R03194, EC 2.1.1.107). Catalysed by uroporphyrin-III C-methyltransferase / precorrin-2 dehydrogenase / sirohydrochlorin ferrochelatase: AMIS_10880; uroporphyrinogen III methyltransferase / synthase: AMIS_75800.
7) Precorrin 2 <=> Sirohydrochlorin. Precorrin 2 + NAD+ <=> Sirohydrochlorin + NADH + H+ (R03947, EC 1.3.1.76). Catalysed by uroporphyrin-III C-methyltransferase / precorrin-2 dehydrogenase / sirohydrochlorin ferrochelatase: AMIS_10880.
8) Sirohydrochlorin <=> Siroheme. Siroheme + 2 H+ <=> Fe2+ + Sirohydrochlorin (R02864, EC 4.99.1.4). Catalysed by uroporphyrin-III C-methyltransferase / precorrin-2 dehydrogenase / sirohydrochlorin ferrochelatase: AMIS_10880.

## Reaction sequence 8
1) Acetyl-CoA + Oxaloacetate <=> Citrate. Citrate + CoA <=> Acetyl-CoA + H2O + Oxaloacetate (R00351, EC 2.3.3.1). Catalysed by citrate synthase: AMIS_38370, AMIS_38380, AMIS_3890, AMIS_45810, AMIS_54330.
2) Citrate <=> cis-Aconitate. Citrate <=> cis-Aconitate + H2O (R01325, EC 4.2.1.3). Catalysed by aconitate hydratase A / 2-methylisocitrate dehydratase: AMIS_16520.
3) cis-Aconitate <=> Isocitrate. Isocitrate <=> cis-Aconitate + H2O (R01900, EC 4.2.1.3). Catalysed by aconitate hydratase A / 2-methylisocitrate dehydratase: AMIS_16520.
4) Isocitrate <=> Glyoxylate. Isocitrate <=> Succinate + Glyoxylate (R00479, EC 4.1.3.1). Catalysed by isocitrate/methylisocitrate lyase: AMIS_52590.
5) Acetyl-CoA + Glyoxylate <=> (S)-Malate. (S)-Malate + CoA <=> Acetyl-CoA + H2O + Glyoxylate (R00472, EC 2.3.3.9). Catalysed by malate synthase: AMIS_52600, AMIS_63770.
6) (S)-Malate <=> Oxaloacetate. (S)-Malate + NAD+ <=> Oxaloacetate + NADH + H+ (R00342, EC 1.1.1.37). Catalysed by malate dehydrogenase: AMIS_33680.

## Reaction sequence 9
1) L-Aspartate <=> 4-Phospho-L-aspartate. ATP + L-Aspartate <=> ADP + 4-Phospho-L-aspartate (R00480, EC 2.7.2.4). Catalysed by aspartate kinase: AMIS_78380.
2) 4-Phospho-L-aspartate <=> L-Aspartate 4-semialdehyde. L-Aspartate 4-semialdehyde + Orthophosphate + NADP+ <=> 4-Phospho-L-aspartate + NADPH + H+ (R02291, EC 1.2.1.11). Catalysed by aspartate-semialdehyde dehydrogenase: AMIS_13440, AMIS_78370.
3) L-Aspartate 4-semialdehyde <=> L-Homoserine. L-Homoserine + NAD+ <=> L-Aspartate 4-semialdehyde + NADH + H+ (R01773, EC 1.1.1.3). Catalysed by homoserine dehydrogenase: AMIS_72250. Alternatively: L-Homoserine + NADP+ <=> L-Aspartate 4-semialdehyde + NADPH + H+ (R01775, EC 1.1.1.3). Catalysed by homoserine dehydrogenase: AMIS_72250.
4) L-Homoserine <=> O-Phospho-L-homoserine. ATP + L-Homoserine <=> ADP + O-Phospho-L-homoserine (R01771, EC 2.7.1.39). Catalysed by homoserine kinase: AMIS_72170; homoserine kinase type II: AMIS_37150.
5) O-Phospho-L-homoserine <=> L-Threonine. O-Phospho-L-homoserine + H2O <=> L-Threonine + Orthophosphate (R01466, EC 4.2.3.1). Catalysed by threonine synthase: AMIS_72260, AMIS_77090.

## Reaction sequence 10 (genes listed for only part of it)
1) Geranylgeranyl diphosphate <=> Prephytoene diphosphate. 2 Geranylgeranyl diphosphate <=> Diphosphate + Prephytoene diphosphate (R02065, EC 2.5.1.32). Catalysed by 15-cis-phytoene synthase: crtB (AMIS_1480).
2) Prephytoene diphosphate <=> 15-cis-Phytoene. Prephytoene diphosphate <=> Diphosphate + 15-cis-Phytoene (R04218, EC 2.5.1.32). Catalysed by 15-cis-phytoene synthase: crtB.
3) 15-cis-Phytoene <=> 15,9'-dicis-Phytofluene. Reaction R09653. No gene is listed for this step.
4) 15,9'-dicis-Phytofluene <=> 9,15,9'-tricis-zeta-Carotene. Reaction R09654. No gene is listed for this step.
5) 9,15,9'-tricis-zeta-Carotene <=> 9,9'-dicis-zeta-Carotene. Reaction R09655. No gene is listed for this step.
6) 9,9'-dicis-zeta-Carotene <=> 7,9,9'-tricis-Neurosporene. Reaction R09656. No gene is listed for this step.
7) 7,9,9'-tricis-Neurosporene <=> 7,9,7',9'-tetracis-Lycopene. Reaction R09658. No gene is listed for this step.
8) 7,9,7',9'-tetracis-Lycopene <=> Lycopene. Reaction R07512. No gene is listed for this step.
9) From the product of step 2: 15-cis-Phytoene <=> all-trans-Phytofluene. 15-cis-Phytoene + Acceptor <=> all-trans-Phytofluene + Reduced acceptor (R09692, EC 1.3.99.28, 1.3.99.29, 1.3.99.31). Catalysed by phytoene desaturase: AMIS_1460.
10) all-trans-Phytofluene <=> all-trans-zeta-Carotene. all-trans-Phytofluene + Acceptor <=> all-trans-zeta-Carotene + Reduced acceptor (R04787, EC 1.3.99.28, 1.3.99.29, 1.3.99.31). Catalysed by phytoene desaturase: AMIS_1460.
11) all-trans-zeta-Carotene <=> all-trans-Neurosporene. all-trans-zeta-Carotene + Reduced acceptor + Oxygen <=> all-trans-Neurosporene + 2 H2O + Acceptor (R04798, EC 1.3.99.26, 1.3.99.28, 1.3.99.31). Catalysed by phytoene desaturase: AMIS_1460.
12) all-trans-Neurosporene <=> Lycopene. all-trans-Neurosporene + Reduced acceptor + Oxygen <=> Lycopene + Acceptor + 2 H2O (R04800, EC 1.3.99.26, 1.3.99.31). Catalysed by phytoene desaturase: AMIS_1460.

## Reaction sequence 11
1) Ammonia <=> L-Glutamine. ATP + L-Glutamate + Ammonia <=> ADP + Orthophosphate + L-Glutamine (R00253, EC 6.3.1.2). Catalysed by glutamine synthetase: AMIS_13500, AMIS_13650, AMIS_37080, AMIS_69780.
2) L-Glutamine <=> Carbamoyl phosphate. 2 ATP + L-Glutamine + HCO3- + H2O <=> 2 ADP + Orthophosphate + L-Glutamate + Carbamoyl phosphate (R00575, EC 6.3.5.5). Catalysed by carbamoyl-phosphate synthase large subunit: AMIS_58730, AMIS_62140; carbamoyl-phosphate synthase small subunit: AMIS_62150.
3) Carbamoyl phosphate <=> L-Citrulline. Carbamoyl phosphate + L-Ornithine <=> Orthophosphate + L-Citrulline (R01398, EC 2.1.3.3). Catalysed by ornithine carbamoyltransferase: AMIS_61540.
4) L-Citrulline <=> N-(L-Arginino)succinate. ATP + L-Citrulline + L-Aspartate <=> AMP + Diphosphate + N-(L-Arginino)succinate (R01954, EC 6.3.4.5). Catalysed by argininosuccinate synthase: AMIS_61510.
5) N-(L-Arginino)succinate <=> L-Arginine. N-(L-Arginino)succinate <=> Fumarate + L-Arginine (R01086, EC 4.3.2.1). Catalysed by argininosuccinate lyase: AMIS_61490.
6) L-Arginine <=> CO2 + Ammonia. L-Arginine + 2 H2O <=> L-Ornithine + CO2 + 2 Ammonia (R13308, EC 3.5.3.27). Catalysed by arginine dihydrolase: AMIS_72610, AMIS_80560.

## Reaction sequence 12
1) L-Valine <=> 3-Methyl-2-oxobutanoic acid. Reaction R01214 (AMIS_46440, AMIS_49610, AMIS_71160), as in step 5 of reaction sequence 1.
2) 3-Methyl-2-oxobutanoic acid <=> 2-Dehydropantoate. 5,10-Methylenetetrahydrofolate + 3-Methyl-2-oxobutanoic acid + H2O <=> Tetrahydrofolate + 2-Dehydropantoate (R01226, EC 2.1.2.11). Catalysed by 3-methyl-2-oxobutanoate hydroxymethyltransferase: AMIS_13480.
3) 2-Dehydropantoate <=> (R)-Pantoate. (R)-Pantoate + NADP+ <=> 2-Dehydropantoate + NADPH + H+ (R02472, EC 1.1.1.169). Catalysed by 2-dehydropantoate 2-reductase: AMIS_63930.
4) New starting compound: L-Aspartate <=> beta-Alanine. L-Aspartate <=> beta-Alanine + CO2 (R00489, EC 4.1.1.11, 4.1.1.15). Catalysed by aspartate 1-decarboxylase: panD (AMIS_77760); glutamate decarboxylase: AMIS_46640.
5) (R)-Pantoate + beta-Alanine <=> Pantothenate. ATP + (R)-Pantoate + beta-Alanine <=> AMP + Diphosphate + Pantothenate (R02473, EC 6.3.2.1). Catalysed by pantoate--beta-alanine ligase: panC (AMIS_77770).

## Reaction sequence 13
1) dTDP-4-oxo-6-deoxy-D-glucose <=> dTDP-3,4-dioxo-2,6-dideoxy-D-glucose. dTDP-4-oxo-6-deoxy-D-glucose <=> dTDP-3,4-dioxo-2,6-dideoxy-D-glucose + H2O (R05518, EC 4.2.1.159). Catalysed by dTDP-4-dehydro-6-deoxy-alpha-D-glucopyranose 2,3-dehydratase: AMIS_50580.
2) dTDP-3,4-dioxo-2,6-dideoxy-D-glucose <=> dTDP-3-amino-2,3,6-trideoxy-4-keto-D-glucose. dTDP-3,4-dioxo-2,6-dideoxy-D-glucose + L-Glutamate <=> dTDP-3-amino-2,3,6-trideoxy-4-keto-D-glucose + 2-Oxoglutarate (R06631, EC 2.6.1.-). Catalysed by dTDP-3-amino-2,3,6-trideoxy-4-keto-D-glucose/dTDP-3-amino-3,4,6-trideoxy-alpha-D-glucose/dTDP-2,6-dideoxy-D-kanosamine transaminase: AMIS_50590, AMIS_56730.
3) dTDP-3-amino-2,3,6-trideoxy-4-keto-D-glucose <=> dTDP-3-N,N-dimethylamino-2,3,6-trideoxy-4-keto-D-glucose. 2 S-Adenosyl-L-methionine + dTDP-3-amino-2,3,6-trideoxy-4-keto-D-glucose <=> 2 S-Adenosyl-L-homocysteine + dTDP-3-N,N-dimethylamino-2,3,6-trideoxy-4-keto-D-glucose (R11045, EC 2.1.1.-). Catalysed by dTDP-3-amino-2,3,6-trideoxy-4-keto-D-glucose/dTDP-3-amino-3,4,6-trideoxy-alpha-D-glucopyranose N,N-dimethyltransferase: AMIS_50600.
4) dTDP-3-N,N-dimethylamino-2,3,6-trideoxy-4-keto-D-glucose <=> dTDP-3-N,N-dimethylamino-4-oxo-2,3,6-trideoxy-L-allose (R11046, EC 5.1.3.-). Catalysed by 5-epimerase: AMIS_50610.
5) dTDP-3-N,N-dimethylamino-4-oxo-2,3,6-trideoxy-L-allose <=> dTDP-L-megosamine (R11047). Catalysed by dTDP-4-keto-6-deoxyhexose 4-ketoreductase: AMIS_50620.

## Reaction sequence 14
1) 3-Methyl-2-oxobutanoic acid + Acetyl-CoA <=> alpha-Isopropylmalate. alpha-Isopropylmalate + CoA <=> Acetyl-CoA + 3-Methyl-2-oxobutanoic acid + H2O (R01213, EC 2.3.3.13). Catalysed by 2-isopropylmalate synthase: AMIS_40250, AMIS_71130, AMIS_78400.
2) alpha-Isopropylmalate <=> (2R,3S)-3-Isopropylmalate. alpha-Isopropylmalate <=> 2-Isopropylmaleate + H2O (R03968, EC 4.2.1.33). Catalysed by 3-isopropylmalate/(R)-2-methylmalate dehydratase large subunit: AMIS_70960; 3-isopropylmalate/(R)-2-methylmalate dehydratase small subunit: AMIS_70950. Then: (2R,3S)-3-Isopropylmalate <=> 2-Isopropylmaleate + H2O (R04001, EC 4.2.1.33). Catalysed by 3-isopropylmalate/(R)-2-methylmalate dehydratase large subunit: AMIS_70960; 3-isopropylmalate/(R)-2-methylmalate dehydratase small subunit: AMIS_70950.
3) (2R,3S)-3-Isopropylmalate => 4-Methyl-2-oxopentanoate. (2R,3S)-3-Isopropylmalate + NAD+ <=> (2S)-2-Isopropyl-3-oxosuccinate + NADH + H+ (R04426, EC 1.1.1.85). Catalysed by 3-isopropylmalate dehydrogenase: AMIS_71170. Then: 4-Methyl-2-oxopentanoate + CO2 <=> (2S)-2-Isopropyl-3-oxosuccinate (R01652). Non-enzymatic.

## Reaction sequence 15
1) D-Glucose 1-phosphate <=> dTDP-glucose. dTTP + D-Glucose 1-phosphate <=> Diphosphate + dTDP-glucose (R02328, EC 2.7.7.24). Catalysed by glucose-1-phosphate thymidylyltransferase: AMIS_24350, AMIS_50710.
2) dTDP-glucose <=> dTDP-4-oxo-6-deoxy-D-glucose. dTDP-glucose <=> dTDP-4-oxo-6-deoxy-D-glucose + H2O (R06513, EC 4.2.1.46). Catalysed by dTDP-glucose 4,6-dehydratase: AMIS_24340, AMIS_50700.
3) dTDP-4-oxo-6-deoxy-D-glucose <=> dTDP-4-dehydro-beta-L-rhamnose (R06514, EC 5.1.3.13). Catalysed by dTDP-4-dehydrorhamnose 3,5-epimerase: AMIS_24360.
4) dTDP-4-dehydro-beta-L-rhamnose <=> dTDP-L-rhamnose. dTDP-L-rhamnose + NADP+ <=> dTDP-4-dehydro-beta-L-rhamnose + NADPH + H+ (R02777, EC 1.1.1.133). Catalysed by dTDP-4-dehydrorhamnose reductase: AMIS_24330, AMIS_41220.

## Reaction sequence 16
1) Dimethylallyl diphosphate + Isopentenyl diphosphate <=> Geranyl diphosphate. Dimethylallyl diphosphate + Isopentenyl diphosphate <=> Diphosphate + Geranyl diphosphate (R01658, EC 2.5.1.1). Catalysed by geranylgeranyl diphosphate synthase, type I: AMIS_1470, AMIS_14770.
2) Geranyl diphosphate + Isopentenyl diphosphate <=> trans,trans-Farnesyl diphosphate. Geranyl diphosphate + Isopentenyl diphosphate <=> Diphosphate + trans,trans-Farnesyl diphosphate (R02003, EC 2.5.1.10). Catalysed by geranylgeranyl diphosphate synthase, type I: AMIS_1470, AMIS_14770.
3) trans,trans-Farnesyl diphosphate + Isopentenyl diphosphate <=> Geranylgeranyl diphosphate. trans,trans-Farnesyl diphosphate + Isopentenyl diphosphate <=> Diphosphate + Geranylgeranyl diphosphate (R02061, EC 2.5.1.29). Catalysed by geranylgeranyl diphosphate synthase, type I: AMIS_1470, AMIS_14770.

## Reaction sequence 17 (genes listed for only part of it)
1) L-Aspartate <=> 4-Phospho-L-aspartate. Reaction R00480 (AMIS_78380), as in step 1 of reaction sequence 9.
2) 4-Phospho-L-aspartate <=> L-Aspartate 4-semialdehyde. Reaction R02291 (AMIS_13440, AMIS_78370), as in step 2 of reaction sequence 9.
3) L-Aspartate 4-semialdehyde <=> (2S,4S)-4-Hydroxy-2,3,4,5-tetrahydrodipicolinate. L-Aspartate 4-semialdehyde + Pyruvate <=> (2S,4S)-4-Hydroxy-2,3,4,5-tetrahydrodipicolinate + H2O (R10147, EC 4.3.3.7). Catalysed by 4-hydroxy-tetrahydrodipicolinate synthase: AMIS_24610, AMIS_41100, AMIS_69360.
4) (2S,4S)-4-Hydroxy-2,3,4,5-tetrahydrodipicolinate <=> 2,3,4,5-Tetrahydrodipicolinate. 2,3,4,5-Tetrahydrodipicolinate + NAD+ + H2O <=> (2S,4S)-4-Hydroxy-2,3,4,5-tetrahydrodipicolinate + NADH + H+ (R04198, EC 1.17.1.8). Catalysed by 4-hydroxy-tetrahydrodipicolinate reductase: AMIS_69510. Alternatively: 2,3,4,5-Tetrahydrodipicolinate + NADP+ + H2O <=> (2S,4S)-4-Hydroxy-2,3,4,5-tetrahydrodipicolinate + NADPH + H+ (R04199, EC 1.17.1.8). Catalysed by 4-hydroxy-tetrahydrodipicolinate reductase: AMIS_69510.
5) 2,3,4,5-Tetrahydrodipicolinate <=> LL-2,6-Diaminoheptanedioate. Reaction R07613. No gene is listed for this step.
6) LL-2,6-Diaminoheptanedioate <=> meso-2,6-Diaminoheptanedioate (R02735, EC 5.1.1.7). Catalysed by diaminopimelate epimerase: AMIS_68980.
7) meso-2,6-Diaminoheptanedioate <=> L-Lysine. meso-2,6-Diaminoheptanedioate <=> L-Lysine + CO2 (R00451, EC 4.1.1.20). Catalysed by diaminopimelate decarboxylase: AMIS_18430, AMIS_72240.

## Reaction sequence 18 (genes listed for only part of it)
1) Phosphoenolpyruvate + D-Erythrose 4-phosphate <=> 2-Dehydro-3-deoxy-D-arabino-heptonate 7-phosphate. Phosphoenolpyruvate + D-Erythrose 4-phosphate + H2O <=> 2-Dehydro-3-deoxy-D-arabino-heptonate 7-phosphate + Orthophosphate (R01826, EC 2.5.1.54). Catalysed by 3-deoxy-7-phosphoheptulonate synthase: AMIS_14690, AMIS_5110.
2) 2-Dehydro-3-deoxy-D-arabino-heptonate 7-phosphate <=> 3-Dehydroquinate. 2-Dehydro-3-deoxy-D-arabino-heptonate 7-phosphate <=> 3-Dehydroquinate + Orthophosphate (R03083, EC 4.2.3.4). Catalysed by 3-dehydroquinate synthase: AMIS_32150, AMIS_62230.
3) 3-Dehydroquinate <=> 3-Dehydroshikimate. 3-Dehydroquinate <=> 3-Dehydroshikimate + H2O (R03084, EC 4.2.1.10). Catalysed by 3-dehydroquinate dehydratase II: AMIS_62220.
4) 3-Dehydroshikimate <=> Shikimate. Reaction R02413. No gene is listed for this step.
5) Shikimate <=> Shikimate 3-phosphate. ATP + Shikimate <=> ADP + Shikimate 3-phosphate (R02412, EC 2.7.1.71). Catalysed by shikimate kinase: AMIS_62260.
6) Shikimate 3-phosphate <=> 5-O-(1-Carboxyvinyl)-3-phosphoshikimate. Phosphoenolpyruvate + Shikimate 3-phosphate <=> Orthophosphate + 5-O-(1-Carboxyvinyl)-3-phosphoshikimate (R03460, EC 2.5.1.19). Catalysed by 3-phosphoshikimate 1-carboxyvinyltransferase: AMIS_73060.
7) 5-O-(1-Carboxyvinyl)-3-phosphoshikimate <=> Chorismate. 5-O-(1-Carboxyvinyl)-3-phosphoshikimate <=> Chorismate + Orthophosphate (R01714, EC 4.2.3.5). Catalysed by chorismate synthase: AMIS_62270.

## Reaction sequence 19
1) Chorismate <=> Anthranilate. Chorismate + Ammonia <=> Anthranilate + Pyruvate + H2O (R00985, EC 4.1.3.27). Catalysed by anthranilate synthase component I: AMIS_15620. Alternatively: Chorismate + L-Glutamine <=> Anthranilate + Pyruvate + L-Glutamate (R00986, EC 4.1.3.27). Catalysed by anthranilate synthase component I: AMIS_15620.
2) Anthranilate <=> N-(5-Phospho-D-ribosyl)anthranilate. N-(5-Phospho-D-ribosyl)anthranilate + Diphosphate <=> Anthranilate + 5-Phospho-alpha-D-ribose 1-diphosphate (R01073, EC 2.4.2.18). Catalysed by anthranilate phosphoribosyltransferase: AMIS_14180.
3) N-(5-Phospho-D-ribosyl)anthranilate <=> 1-(2-Carboxyphenylamino)-1-deoxy-D-ribulose 5-phosphate (R03509, EC 5.3.1.24). Catalysed by phosphoribosyl isomerase A: AMIS_15470.
4) 1-(2-Carboxyphenylamino)-1-deoxy-D-ribulose 5-phosphate <=> Indoleglycerol phosphate. 1-(2-Carboxyphenylamino)-1-deoxy-D-ribulose 5-phosphate <=> Indoleglycerol phosphate + CO2 + H2O (R03508, EC 4.1.1.48). Catalysed by indole-3-glycerol phosphate synthase: AMIS_15650.

The pathway described above: Biosynthesis of secondary metabolites - Actinoplanes missouriensis
KEGG pathway ams01110
Class: Pathway map
